Lactobacillus aviarius strain UMNLAv5 (Tjmoutinho/Lactobacillus): Steroid biosynthesis
Organism: Ligilactobacillus aviarius
4 reactions and 1 gene.
The model file names no subsystems; reactions are grouped by the subsystem or pathway that their identifiers have in BiGG, VMH, KEGG or MetaCyc, so a group may be only a fragment of its pathway.

reaction | equation | compartment | EC | gene rule | PMID
rxn07312_c: rxn07312 | S-Adenosyl-L-methionine + Cycloartenol <=> S-Adenosyl-homocysteine + H+ + 24-Methylenecycloartanol | cytosol | 2.1.1.41 | 1606__SBML_DOT2SBML_DOT__peg_._425 | -
rxn03063_c: S-Adenosyl-L-methionine:zymosterol C-methyltransferase | S-Adenosyl-L-methionine + Zymosterol <=> S-Adenosyl-homocysteine + H+ + Fecosterol | cytosol | 2.1.1.41 | 1606__SBML_DOT2SBML_DOT__peg_._425 | -
rxn02290_c: (S)-2,3-Epoxysqualene mutase (cyclizing, lanosterol-forming) | Lanosterol => Squalene 2,3-oxide | cytosol | 5.4.99.7 | - | -
rxn02063_c: squalene,NADPH:oxygen oxidoreductase (2,3-epoxidizing) | H2O + NADP + Squalene 2,3-oxide => NADPH + O2 + H+ + Supraene | cytosol | 1.14.13.132, 1.14.99.7 | - | -